Cardiolipin Biosynthesis CL(a-13:0/i-13:0/i-20:0/i-21:0)[rac] (PW588548)

Organism: Bos taurus
Category: Metabolic
Propagated by homology from PW387344

Description
Cardiolipin (CL) is an important component of the inner mitochondrial membrane where it constitutes about 20% of the total lipid composition. It is essential for the optimal function of numerous enzymes that are involved in mitochondrial energy metabolism (Wikipedia). Cardiolipin biosynthesis occurs mainly in the mitochondria, but there also exists an alternative synthesis route for CDP-diacylglycerol that takes place in the endoplasmic reticulum. This second route may supplement this pathway. All membrane-localized enzymes are coloured dark green in the image. First, dihydroxyacetone phosphate (or glycerone phosphate) from glycolysis is used by the cytosolic enzyme glycerol-3-phosphate dehydrogenase [NAD(+)] to synthesize sn-glycerol 3-phosphate. Second, the mitochondrial outer membrane enzyme glycerol-3-phosphate acyltransferase esterifies an acyl-group to the sn-1 position of sn-glycerol 3-phosphate to form 1-acyl-sn-glycerol 3-phosphate (lysophosphatidic acid or LPA). Third, the enzyme 1-acyl-sn-glycerol-3-phosphate acyltransferase converts LPA into phosphatidic acid (PA or 1,2-diacyl-sn-glycerol 3-phosphate) by esterifying an acyl-group to the sn-2 position of the glycerol backbone. PA is then transferred to the inner mitochondrial membrane to continue cardiolipin synthesis. Fourth, magnesium-dependent phosphatidate cytidylyltransferase catalyzes the conversion of PA into CDP-diacylglycerol. Fifth, CDP-diacylglycerol--glycerol-3-phosphate 3-phosphatidyltransferase synthesizes phosphatidylglycerophosphate (PGP). Sixth, phosphatidylglycerophosphatase and protein-tyrosine phosphatase dephosphorylates PGP to form phosphatidylglycerol (PG). Last, cardiolipin synthase catalyzes the synthesis of cardiolipin by transferring a phosphatidyl group from a second CDP-diacylglycerol to PG. It requires a divalent metal cation cofactor.

Reactions among these elements
1. Dihydroxyacetone phosphate + NADH => Glycerol 3-phosphate + NAD; catalysed by Glycerol-3-phosphate dehydrogenase [NAD(+)], cytoplasmic (GPD1)
2. Anteisotridecanoyl-CoA + Glycerol 3-phosphate => Coenzyme A + LysoPA(a-13:0/0:0); catalysed by Glycerol-3-phosphate acyltransferase
3. LysoPA(a-13:0/0:0) + Isotridecanoyl-CoA => PA(a-13:0/i-13:0) + Coenzyme A; catalysed by 1-Acyl-sn-glycerol-3-phosphate acyltransferase epsilon
4. Cytidine triphosphate + PA(a-13:0/i-13:0) => Pyrophosphate + CDP-DG(a-13:0/i-13:0); catalysed by Phosphatidate cytidylyltransferase 2
5. CDP-DG(a-13:0/i-13:0) + Glycerol 3-phosphate => PGP(a-13:0/i-13:0) + Cytidine monophosphate; catalysed by CDP-diacylglycerol--glycerol-3-phosphate 3-phosphatidyltransferase, mitochondrial

Proteins
Glycerol-3-phosphate dehydrogenase [NAD(+)], cytoplasmic (GPD1, Q5EA88); Glycerol-3-phosphate dehydrogenase [NAD(+)], cytoplasmic (GPD1, Q2HJE6); Phosphatidate cytidylyltransferase 2 (CDS2, A0JNC1); CDP-diacylglycerol--glycerol-3-phosphate 3-phosphatidyltransferase, mitochondrial (PGS1, Q2KJ28); Glycerol-3-phosphate acyltransferase; 1-Acyl-sn-glycerol-3-phosphate acyltransferase epsilon; Phosphatidylglycerophosphatase and protein-tyrosine phosphatase 1; Cardiolipin synthase

Genes in the diagram
GPAM, AGPAT4, PTPMT1, CRLS1

Metabolites
Anteisotridecanoyl-CoA; CDP-DG(a-13:0/i-13:0); CDP-DG(i-20:0/i-21:0); Coenzyme A; Cytidine monophosphate; Cytidine triphosphate; Dihydroxyacetone phosphate; Glycerol 3-phosphate; Hydrogen Ion; Isotridecanoyl-CoA; LysoPA(a-13:0/0:0); NAD; NADH; PA(a-13:0/i-13:0); PG(16:0/16:0); PGP(a-13:0/i-13:0); Phosphate; Pyrophosphate; Water